Organism: Mus musculus
Category: Metabolic
Propagated by homology from PW034864

Summary:
A triglyceride (TG, triacylglycerol, TAG, or triacylglyceride) is an ester derived from glycerol and three fatty acids. Triglycerides are the main constituents of body fat in humans and other animals, as well as vegetable fat. They are also present in the blood to enable the bidirectional transference of adipose fat and blood glucose from the liver, and are a major component of human skin oils. (Wikipedia) De novo biosynthesis of triglycerides is also known as the phosphatidic acid pathway, and it is mainly associated with the liver and adipose tissue. All membrane-localized enzymes are coloured dark green in the image. First, dihydroxyacetone phosphate (or glycerone phosphate) from glycolysis is used by the cytosolic enzyme glycerol-3-phosphate dehydrogenase [NAD(+)] to synthesize sn-glycerol 3-phosphate. Second, the mitochondrial outer membrane enzyme glycerol-3-phosphate acyltransferase esterifies an acyl-group to the sn-1 position of sn-glycerol 3-phosphate to form 1-acyl-sn-glycerol 3-phosphate (lysophosphatidic acid or LPA). The next three steps are localized to the endoplasmic reticulum membrane. The enzyme 1-acyl-sn-glycerol-3-phosphate acyltransferase converts LPA into phosphatidic acid (1,2-diacyl-sn-glycerol 3-phosphate) by esterifying an acyl-group to the sn-2 position of the glycerol backbone. Next, magnesium-dependent phosphatidate phosphatase catalyzes the conversion of phosphatidic acid into diacylglycerol. Last, the enzyme diacylglycerol O-acyltransferase synthesizes triacylglycerol from diacylglycerol and a fatty acyl-CoA.

Proteins:
Glycerol-3-phosphate dehydrogenase [NAD(+)], cytoplasmic (Gpd1, P13707); Glycerol-3-phosphate dehydrogenase [NAD(+)], cytoplasmic (Gpd1, Q5DTS5); Glycerol-3-phosphate acyltransferase; 1-acyl-sn-glycerol-3-phosphate acyltransferase

Genes in the diagram:
Gpam, Agpat1, Lpin1, Dgat1

Metabolites:
Anteisopentadecanoyl-CoA; Coenzyme A; DG(20:0/a-15:0/0:0); Dihydroxyacetone phosphate; Eicosanoyl-CoA; Glycerol 3-phosphate; Hydrogen Ion; LysoPA(20:0/0:0); NAD; NADH; Nonadecanoyl-CoA; PA(20:0/a-15:0); Phosphate; TG(20:0/a-15:0/19:0); Water

Reactions among these elements:
1. Dihydroxyacetone phosphate + NADH => Glycerol 3-phosphate + NAD; catalysed by Glycerol-3-phosphate dehydrogenase [NAD(+)], cytoplasmic (Gpd1)
2. Eicosanoyl-CoA + Glycerol 3-phosphate => Coenzyme A + LysoPA(20:0/0:0); catalysed by Glycerol-3-phosphate acyltransferase (Gpam)
3. LysoPA(20:0/0:0) + Anteisopentadecanoyl-CoA => Coenzyme A + PA(20:0/a-15:0); catalysed by 1-Acyl-sn-glycerol-3-phosphate acyltransferase (Agpat2)
4. PA(20:0/a-15:0) + Water => DG(20:0/a-15:0/0:0) + Phosphate; catalysed by Phosphatidate phosphatase (Lpin1)
5. DG(20:0/a-15:0/0:0) + Nonadecanoyl-CoA => TG(20:0/a-15:0/19:0) + Coenzyme A; catalysed by Diacylglycerol O-acyltransferase

Pathway: De Novo Triacylglycerol Biosynthesis TG(20:0/a-15:0/19:0) (PW142277)